One subsystem of GCF_964239495.1 (pascalaldo/bigg_models_data), a genome-scale metabolic model of an organism or community that the file does not name: 28 reactions and 6 genes.
The model file names no subsystems; reactions are grouped by the subsystem or pathway that their identifiers have in BiGG, VMH, KEGG or MetaCyc, so a group may be only a fragment of its pathway.

reaction | equation | compartment | EC | gene rule | PMID
Aminopeptidase | Gly asn L + H2O ⇌ L-Asparagine + Glycine | cytosol | - | CLOINNGCF_964239495_14810 | -
Aminopeptidase | Gly asp L + H2O ⇌ L-Aspartate + Glycine | cytosol | - | CLOINNGCF_964239495_14810 | -
Aminopeptidase | Ala L asp L + H2O ⇌ L-Alanine + L-Aspartate | cytosol | - | CLOINNGCF_964239495_14810 | -
L-alanine dehydrogenase | L-Alanine + H2O + Nicotinamide adenine dinucleotide → H+ + Nicotinamide adenine dinucleotide - reduced + Ammonium + Pyruvate | cytosol | 1.4.1.1 | CLOINNGCF_964239495_14150 | -
Aminopeptidase | Ala-Gln + H2O ⇌ L-Alanine + L-Glutamine | cytosol | - | CLOINNGCF_964239495_14810 | -
Aminopeptidase | H2O + H+ + Met L ala L C8H16N2O3S ⇌ L-Alanine + L-Methionine | cytosol | - | CLOINNGCF_964239495_14810 | -
Aminopeptidase | Ala-L-Thr-L + H2O ⇌ L-Alanine + L-Threonine | cytosol | - | CLOINNGCF_964239495_14810 | -
Aminopeptidase | L-alanylglycine + H2O ⇌ L-Alanine + Glycine | cytosol | - | CLOINNGCF_964239495_14810 | -
Aminopeptidase | Ala L glu L + H2O ⇌ L-Alanine + L-Glutamate | cytosol | - | CLOINNGCF_964239495_14810 | -
Aminopeptidase | Ala-Leu + H2O ⇌ L-Alanine + L-Leucine | cytosol | - | CLOINNGCF_964239495_14810 | -
Aminopeptidase | Ala-His + H2O ⇌ L-Alanine + L-Histidine | cytosol | - | CLOINNGCF_964239495_14810 | -
Gly-Leu aminopeptidase | Gly-Leu + H2O ⇌ Glycine + L-Leucine + H+ | cytosol | - | CLOINNGCF_964239495_14810 | -
Aminopeptidase | Gly-Gln + H2O ⇌ L-Glutamine + Glycine | cytosol | - | CLOINNGCF_964239495_14810 | -
Carbamoyl-phosphate synthase (glutamine-hydrolysing) | 2 ATP + L-Glutamine + H2O + Bicarbonate → 2 ADP + Carbamoyl phosphate + L-Glutamate + 2 H+ + Phosphate | cytosol | - | CLOINNGCF_964239495_13350 and CLOINNGCF_964239495_13355 | -
Aminopeptidase | Gly glu L + H2O ⇌ L-Glutamate + Glycine | cytosol | - | CLOINNGCF_964239495_14810 | -
Ornithine transacetylase | N2-Acetyl-L-ornithine + L-Glutamate ⇌ N-Acetyl-L-glutamate + Ornithine | cytosol | 2.3.1.35 | CLOINNGCF_964239495_13670 | -
Aminopeptidase | Gly-Met + H2O ⇌ Glycine + L-Methionine | cytosol | - | CLOINNGCF_964239495_14810 | -
Gly-Cys aminopeptidase | Gly-Cys + H2O ⇌ L-Cysteine + Glycine + H+ | cytosol | - | CLOINNGCF_964239495_14810 | -
Gly-Phe aminopeptidase | Gly-Phe + H2O ⇌ Glycine + L-Phenylalanine + H+ | cytosol | - | CLOINNGCF_964239495_14810 | -
Gly-Try aminopeptidase | Gly-Tyr + H2O ⇌ Glycine + L-Tyrosine + H+ | cytosol | - | CLOINNGCF_964239495_14810 | -
Phospho-threonine phosphatase | H2O + L-Threonine O-3-phosphate ⇌ Phosphate + L-Threonine | cytosol | - | CLOINNGCF_964239495_19045 | -
L-Aspartate 2-oxoglutarate aminotransferase | L-Arogenate + Oxaloacetate ⇌ L-Aspartate + Prephenate + H+ | cytosol | - | - | -
Aminopeptidase | Gly pro L C7H12N2O3 + H2O → Glycine + H+ + L-Proline | cytosol | - | CLOINNGCF_964239495_14810 | -
Aminopeptidase | H2O + Proline-histidine-glutamine tripeptide → L-Glutamate + L-Histidine + L-Proline | cytosol | - | CLOINNGCF_964239495_14810 | -
Aminopeptidase | H2O + Lysine-glutamine-glycine tripeptide → L-Glutamate + Glycine + L-Lysine | cytosol | - | CLOINNGCF_964239495_14810 | -
Aminopeptidase | Glycine-glycine-glutamine tripeptide + H2O → L-Glutamine + 2 Glycine | cytosol | - | CLOINNGCF_964239495_14810 | -
Aminopeptidase | H2O + Serine-glutamine-glycine tripeptide → L-Glutamate + Glycine + L-Serine | cytosol | - | CLOINNGCF_964239495_14810 | -
Shikimate kinase | ATP + Shikimate → ADP + Shikimate 5-phosphate + H+ | cytosol | - | - | -

Genes: CLOINNGCF_964239495_14150, CLOINNGCF_964239495_14810, CLOINNGCF_964239495_13350, CLOINNGCF_964239495_13355, CLOINNGCF_964239495_13670, CLOINNGCF_964239495_19045

Subsystem: Amino Acid Metabolism